KBase model GCF_000970045.1: Pyruvate metabolism
Organism: Methanosarcina sp. MTP4
3 reactions and 4 genes.
The model file names no subsystems; reactions are grouped by the subsystem or pathway that their identifiers have in BiGG, VMH, KEGG or MetaCyc, so a group may be only a fragment of its pathway.

1. (S)-Malate:NADP+ oxidoreductase(oxaloacetate-decarboxylating) (rxn00161_c0), EC 1.1.1.40
   NADP + L-Malate => NADPH + CO2 + Pyruvate  (cytosol)
   Genes: MSMTP_RS10675

2. ATP:pyruvate,water phosphotransferase (rxn00147_c0), EC 2.7.9.2
   H2O + ATP + Pyruvate => Phosphate + AMP + Phosphoenolpyruvate + 3 H+  (cytosol)
   Genes: MSMTP_RS04030 and ppsA [MSMTP_RS07150]

3. ATP:pyruvate,phosphate phosphotransferase (rxn00151_c0), EC 2.7.9.1
   ATP + Phosphate + Pyruvate <=> PPi + AMP + Phosphoenolpyruvate + 2 H+  (cytosol)
   Genes: ppdK [MSMTP_RS15675]